One subsystem of 2702.179 (emmamglass/bacterialvaginosis_interactions), a genome-scale metabolic model of Gardnerella vaginalis: 9 reactions and 6 genes.
The model file names no subsystems; reactions are grouped by the subsystem or pathway that their identifiers have in BiGG, VMH, KEGG or MetaCyc, so a group may be only a fragment of its pathway.
The model names genes by KEGG entries, such as tfr:BR63_04245. These are probably homologs, not this organism's own genes.

1. (E)-4-hydroxy-3-methylbut-2-en-1-yl diphosphate reductase, EC 1.17.1.2
   1-Hydroxy-2-methyl-2-butenyl 4-diphosphate + NADH + H+ => DMAPP + H2O + NAD  (cytosol)
   Genes: tfr:BR63_04245

2. Isopentenylpyrophosphate Isomerase, EC 5.3.3.2
   Isopentenyldiphosphate <=> DMAPP  (cytosol)
   Genes: gva:HMPREF0424_0314

3. (2E,6E)-farnesyl diphosphate synthetase, EC 2.5.1.1
   Isopentenyldiphosphate + DMAPP => PPi + H+ + Geranyldiphosphate  (cytosol)
   Genes: gva:HMPREF0424_0690

4. (2E,6E)-farnesyl diphosphate synthase, EC 2.5.1.10
   Geranyldiphosphate + Isopentenyldiphosphate => Farnesyldiphosphate + PPi + H+  (cytosol)
   Genes: gva:HMPREF0424_0690

5. Trans,Trans-Farnesyl-Diphosphate:Isopentenyl-Diphosphate Farnesyltranstransferase, EC 2.5.1.29
   Isopentenyldiphosphate + Farnesyldiphosphate => Geranylgeranyl diphosphate + PPi + H+  (cytosol)
   Genes: gva:HMPREF0424_0690

6. (E)-4-hydroxy-3-methylbut-2-en-1-yl diphosphate reductase, EC 1.17.1.2
   NADPH + H+ + 1-Hydroxy-2-methyl-2-butenyl 4-diphosphate => H2O + NADP + Isopentenyldiphosphate  (cytosol)
   Genes: tfr:BR63_04245

7. Di-Trans,Poly-Cis-Decaprenyl-Diphosphate:Isopentenyl-Diphosphate, EC 2.5.1.31
   7 Isopentenyldiphosphate + trans,trans,cis-Geranylgeranyl diphosphate => Bactoprenyl diphosphate + 7 PPi + 7 H+  (cytosol)
   Genes: gva:HMPREF0424_0451

8. Hydroxymethylglutaryl-Coa Reductase, EC 1.1.1.88
   Mevalonic acid + 2 NAD + CoA <=> HMG-CoA + 2 NADH + 2 H+  (cytosol)
   Genes: gva:HMPREF0424_0360

9. Atp:(R)-5-Diphosphomevalonate Carboxy-Lyase (Adding Atp; Isopentenyl-Diphosphate-Forming), EC 4.1.1.33
   5-diphosphomevalonate + ATP => Isopentenyldiphosphate + ADP + Phosphate + CO2  (cytosol)
   Genes: gva:HMPREF0424_0313

Genes: gva:HMPREF0424_0451, tfr:BR63_04245, gva:HMPREF0424_0314, gva:HMPREF0424_0360, gva:HMPREF0424_0690, gva:HMPREF0424_0313

Subsystem: Terpenoid backbone biosynthesis